One subsystem of KBase model GCF_000187005.1, a genome-scale metabolic model of Thermus scotoductus SA-01: 11 reactions and 10 genes.
The model file names no subsystems; reactions are grouped by the subsystem or pathway that their identifiers have in BiGG, VMH, KEGG or MetaCyc, so a group may be only a fragment of its pathway.

- ATP + PRPP → PPi + H+ + Phosphoribosyl-ATP in the cytosol. 1-(5-phospho-D-ribosyl)-ATP:diphosphate phospho-alpha-D-ribosyl-transferase (EC 2.4.2.17), encoded by TSC_RS03155 or TSC_RS03160.
- H2O + Phosphoribosyl-ATP → PPi + 2 H+ + Phosphoribosyl-AMP in the cytosol. Phosphoribosyl-ATP pyrophosphohydrolase (EC 3.6.1.31), encoded by TSC_RS09175.
- H2O + Phosphoribosyl-AMP ⇌ phosphoribosylformiminoaicar-phosphate in the cytosol. 1-(5-phospho-D-ribosyl)-AMP 1,6-hydrolase (EC 3.5.4.19), encoded by TSC_RS09175.
- H+ + phosphoribosylformiminoaicar-phosphate ⇌ phosphoribulosylformimino-AICAR-phosphate in the cytosol. N-(5'-Phospho-D-ribosylformimino)-5-amino-1- (5''-phospho-D-ribosyl)-4-imidazolecarboxamide ketol-isomerase (EC 5.3.1.16), encoded by TSC_RS07340.
- L-Glutamine + phosphoribulosylformimino-AICAR-phosphate → L-Glutamate + 2 H+ + D-erythro-imidazol-glycerol-phosphate + AICAR in the cytosol. Imidazole-glycerol-3-phosphate synthase (EC 2.4.2.-, 4.1.3.-, 4.3.2.10), encoded by TSC_RS03045 and TSC_RS09170.
- L-Glutamate + imidazole acetol-phosphate → 2-Oxoglutarate + L-histidinol-phosphate in the cytosol. 5-Amino-2-oxopentanoate:2-oxoglutarate aminotransferase (EC 2.6.1.9), no gene assigned.
- H2O + L-histidinol-phosphate → Phosphate + L-Histidinol in the cytosol. L-Histidinol-phosphate phosphohydrolase (EC 3.1.3.15), encoded by TSC_RS00800.
- NAD + L-Histidinol ⇌ NADH + H+ + L-Histidinal in the cytosol. L-Histidinol:NAD+ oxidoreductase (EC 1.1.1.23), encoded by TSC_RS04210.
- H2O + NAD + L-Histidinal → NADH + 2 H+ + L-Histidine in the cytosol. L-Histidinal:NAD+ oxidoreductase (EC 1.1.1.23), encoded by TSC_RS04210.
- D-erythro-imidazol-glycerol-phosphate → H2O + imidazole acetol-phosphate in the cytosol. D-erythro-1-(Imidazol-4-yl)glycerol 3-phosphate hydro-lyase (EC 4.2.1.19), encoded by TSC_RS03040.
- H2O + NAD + Imidazole acetaldehyde → NADH + 2 H+ + 4-Imidazoleacetate in the cytosol. Imidazole acetaldehyde:NAD+ oxidoreductase (EC 1.2.1.3), encoded by TSC_RS08195.

Subsystem: Histidine metabolism